CoA synthesis in Klebsiella pneumoniae PR04
Subsystem of AGORA2 Klebsiella pneumoniae PR04, a genome-scale metabolic model of Klebsiella pneumoniae PR04, version 2.01. It holds 13 reactions and 12 genes.
Reactions are grouped by the subsystem they have in other AGORA2 strains.

1. ATP:Pantothenate 4-Phosphotransferase, EC 2.7.1.33
   ATP + pantetheine ⇌ ADP + proton + Pantetheine 4-phosphate  (cytoplasm)
   Genes: 1279040.3.5135_7.peg
   MetaNetX MNXR5843

2. Phosphopantetheine Adenylyltransferase (Ec 2.7.7.3)
   ATP + proton + Pantetheine 4-phosphate → Dephospho-CoA + Diphosphate  (cytoplasm)
   Genes: 1279040.3.1914_15.peg
   MetaNetX MNXR4514

3. Dephospho Coenzyme A Kinase, EC 2.7.1.24
   ATP + Dephospho-CoA → ADP + Coenzyme A + proton  (cytoplasm)
   Genes: 1279040.3.1099_12.peg
   Rhea 18248; KEGG R00130; MetaNetX MNXR97762

4. 2 dehydropantoate formaldehyde lyase 3 methyl 2 oxobutanoate forming
   2-Dehydropantoate ⇌ 3-methyl-2-oxobutanoate + formaldehyde  (cytoplasm)
   Genes: G421_RS22645
   MetaNetX MNXR7147

5. 3-methyl-2-oxobutanoate hydroxymethyltransferase, EC 2.1.2.11
   3-methyl-2-oxobutanoate + Water + 5,10-Methylenetetrahydrofolate → 2-Dehydropantoate + 5,6,7,8-Tetrahydrofolate  (cytoplasm)
   Genes: 1279040.3.1139.peg
   MetaNetX MNXR3626

6. 2-dehydropantoate 2-reductase, EC 1.1.1.169
   2-Dehydropantoate + proton + Nicotinamide adenine dinucleotide phosphate - reduced → Nicotinamide adenine dinucleotide phosphate + (R)-Pantoate  (cytoplasm)
   Genes: 1279040.3.4743.peg or 1279040.3.795.peg

7. pantothenate synthase, EC 6.3.2.1
   beta-alanine + ATP + (R)-Pantoate → AMP + proton + (R)-Pantothenate + Diphosphate  (cytoplasm)
   Genes: 1279040.3.1138.peg
   MetaNetX MNXR4088

8. Pantothenate Kinase, EC 2.7.1.33
   ATP + (R)-Pantothenate → D-4-Phosphopantothenate + ADP + proton  (cytoplasm)
   Genes: 1279040.3.5135_7.peg
   Rhea 16376; KEGG R03018; MetaNetX MNXR103050

9. Phosphopantothenate-Cysteine Ligase, EC 6.3.2.-, 6.3.2.5
   D-4-Phosphopantothenate + ATP + L-cysteine → N-((R)-4-Phosphopantothenoyl)-L-cysteine + AMP + proton + Diphosphate  (cytoplasm)
   Genes: G421_RS09700
   Rhea 25159; KEGG R04230; MetaNetX MNXR103120

10. Phosphopantothenoylcysteine Decarboxylase, EC 4.1.1.36
   N-((R)-4-Phosphopantothenoyl)-L-cysteine + proton → Carbon dioxide + Pantetheine 4-phosphate  (cytoplasm)
   Genes: 1279040.3.1919.peg
   Rhea 16796; KEGG R03269; MetaNetX MNXR103098

11. (R)-4-Phosphopantothenate:L-Cysteine Ligase Ec:6.3.2.5
   D-4-Phosphopantothenate + CTP + L-cysteine → N-((R)-4-Phosphopantothenoyl)-L-cysteine + CMP + proton + Diphosphate  (cytoplasm)
   Genes: 1279040.3.1919.peg
   MetaNetX MNXR4400

12. acyl-carrier protein synthase, EC 2.7.8.7
   apoprotein + Coenzyme A → acyl carrier protein + proton + adenosine 3,5-bismonophosphate(4-)  (cytoplasm)
   Genes: G421_RS18280
   MetaNetX MNXR81542

13. [acyl-carrier-protein] phosphodiesterase, EC 3.1.4.14
   acyl carrier protein + Water → apoprotein + proton + Pantetheine 4-phosphate  (cytoplasm)
   Genes: G421_RS04240
   MetaNetX MNXR81549

Genes: G421_RS22645, G421_RS18280, G421_RS04240, 1279040.3.1099_12.peg, 1279040.3.4743.peg, 1279040.3.795.peg, 1279040.3.1139.peg, 1279040.3.1138.peg, 1279040.3.5135_7.peg, 1279040.3.1919.peg, G421_RS09700, 1279040.3.1914_15.peg